Path2Models BMID000000141132: Biosynthesis of type II polyketide products
Organism: Acidithiobacillus ferrivorans SS3
1 reaction and 2 genes.
The model assigns no subsystems; reactions are grouped by the KEGG pathway of their KEGG reaction, so a group may be only a fragment of its pathway. Arrows are two-way because the pipeline did not curate directions.

reaction | equation | compartment | EC | gene rule | PMID
FMNH2:NAD+ oxidoreductase | 2 H(+) + NADH(2-) + flavin mononucleotide <=> FMNH2 + NAD(+) | intracellular | 1.5.1.-, 1.5.1.29, 1.5.1.39, 1.5.1.41, 1.5.1.42 | MetaCyc_GH39_606_MONOMER or MetaCyc_GH39_1220_MONOMER | -

Genes: MetaCyc_GH39_606_MONOMER, MetaCyc_GH39_1220_MONOMER